A KEGG organism pathway
Organism: Ensifer adhaerens Casida A (Prokaryotes > Bacteria > Alphaproteobacteria > Ensifer)
Genes are placed on KEGG's reference pathway by orthology. The organism may not use every step.

Reactions
  1-Deoxy-D-xylulose 5-phosphate + Iminoglycine + Thiocarboxy-[sulfur-carrier protein] => 2-[(2R,5Z)-2-Carboxy-4-methylthiazol-5(2H)-ylidene]ethyl phosphate. 1-Deoxy-D-xylulose 5-phosphate + Iminoglycine + Thiocarboxy-[sulfur-carrier protein] <=> 2-[(2R,5Z)-2-Carboxy-4-methylthiazol-5(2H)-ylidene]ethyl phosphate + Sulfur-carrier protein + 2 H2O (R10247, EC 2.8.1.10). Catalysed by thiazole synthase: FA04_26735.
  Aminoimidazole ribotide => 4-Amino-2-methyl-5-(phosphooxymethyl)pyrimidine. Aminoimidazole ribotide + S-Adenosyl-L-methionine <=> 4-Amino-2-methyl-5-(phosphooxymethyl)pyrimidine + 5'-Deoxyadenosine + L-Methionine + Formate + CO (R03472, EC 4.1.99.17). Catalysed by phosphomethylpyrimidine synthase: FA04_26095.
  4-Amino-5-hydroxymethyl-2-methylpyrimidine diphosphate + 2-(2-Carboxy-4-methylthiazol-5-yl)ethyl phosphate => Thiamin monophosphate. 4-Amino-5-hydroxymethyl-2-methylpyrimidine diphosphate + 2-(2-Carboxy-4-methylthiazol-5-yl)ethyl phosphate <=> Thiamin monophosphate + Diphosphate + CO2 (R10712, EC 2.5.1.3). Catalysed by thiamine-phosphate pyrophosphorylase: FA04_15075, FA04_26740.
  Glycine => Iminoglycine. Glycine + Oxygen <=> Iminoglycine + Hydrogen peroxide (R07463, EC 1.4.3.19). Catalysed by glycine oxidase: FA04_12510, FA04_26725.
  Thiamine => Thiamin diphosphate. ATP + Thiamine <=> AMP + Thiamin diphosphate (R00619, EC 2.7.6.2). Catalysed by thiamine pyrophosphokinase: FA04_17240.
  4-Amino-5-hydroxymethyl-2-methylpyrimidine diphosphate + 4-Methyl-5-(2-phosphooxyethyl)thiazole => Thiamin monophosphate. 4-Amino-5-hydroxymethyl-2-methylpyrimidine diphosphate + 4-Methyl-5-(2-phosphooxyethyl)thiazole <=> Diphosphate + Thiamin monophosphate (R03223, EC 2.5.1.3). Catalysed by thiamine-phosphate pyrophosphorylase: FA04_15075, FA04_26740.
  Thiamin diphosphate => Thiamin triphosphate. Thiamin diphosphate + ADP <=> Thiamin triphosphate + AMP (R11319, EC 2.7.4.3). Catalysed by adenylate kinase: FA04_05600.
  Thiamine => 4-Amino-5-hydroxymethyl-2-methylpyrimidine + 5-(2-Hydroxyethyl)-4-methylthiazole. Thiamine + H2O <=> 4-Amino-5-hydroxymethyl-2-methylpyrimidine + 5-(2-Hydroxyethyl)-4-methylthiazole + H+ (R02133, EC 3.5.99.2). Catalysed by thiaminase (transcriptional activator TenA): FA04_23470.
  4-Amino-5-aminomethyl-2-methylpyrimidine => 4-Amino-5-hydroxymethyl-2-methylpyrimidine. 4-Amino-5-aminomethyl-2-methylpyrimidine + H2O <=> 4-Amino-5-hydroxymethyl-2-methylpyrimidine + Ammonia (R09993, EC 3.5.99.2). Catalysed by thiaminase (transcriptional activator TenA): FA04_23470.
  D-Glyceraldehyde 3-phosphate + Pyruvate => 1-Deoxy-D-xylulose 5-phosphate. Pyruvate + D-Glyceraldehyde 3-phosphate <=> 1-Deoxy-D-xylulose 5-phosphate + CO2 (R05636, EC 2.2.1.7). Catalysed by 1-deoxy-D-xylulose-5-phosphate synthase: FA04_02550.
  [Enzyme]-cysteine + L-Cysteine => [Enzyme]-S-sulfanylcysteine. [Enzyme]-cysteine + L-Cysteine <=> [Enzyme]-S-sulfanylcysteine + L-Alanine (R07460, EC 2.8.1.7). Catalysed by cysteine desulfurase: FA04_07465.

The pathway described above: Thiamine metabolism - Ensifer adhaerens Casida A
KEGG pathway eah00730
Class: Metabolism > Metabolism of cofactors and vitamins
